Male whole body metabolic reconstruction, Harvey. (Digital-Metabolic-Twin-Centre/gpuGEM): Reactions with no subsystem (part 4 of 112)
Organism: Homo sapiens
29188 reactions and 1280 genes.

- Colon_coa + Colon_stcrn <=> Colon_crn + Colon_stcoa in the mitochondrion. Colon_C180CPT2, encoded by CPT2.
- Colon_coa + Colon_odecrn <=> Colon_crn + Colon_odecoa in the mitochondrion. Colon_C181CPT2, encoded by CPT2.
- Colon_coa + Colon_arachdcrn <=> Colon_crn + Colon_arachdcoa in the mitochondrion. Colon_C204CPT2, encoded by CPT2.
- 9 Colon_h2o + 9 Colon_nad + 9 Colon_coa + 5 Colon_fad + Colon_arachdcoa => 9 Colon_h + 9 Colon_nadh + 10 Colon_accoa + 5 Colon_fadh2 in the mitochondrion. Colon_FAOXC204, encoded by ACADS or ACADS or ACADM or ACADM.
- Colon_fadh2 + Colon_q10 => Colon_fad + Colon_q10h2 in the mitochondrion. Colon_FADH2ETC, encoded by (ETFDH and ETFB and ETFA) or (ETFB and ETFA).
- Colon_fad + Colon_btcoa => Colon_b2coa + Colon_fadh2 in the mitochondrion. Colon_ACOAD1fm, encoded by ACAD10 or ACADSB or ACADS or ACADM or ACAD11 or ACAD8 or ACAD9.
- Colon_fad + Colon_ivcoa => Colon_fadh2 + Colon_3mb2coa in the mitochondrion. Colon_ACOAD8m, encoded by IVD.
- Colon_atp + Colon_hco3 + Colon_3mb2coa => Colon_h + Colon_adp + Colon_pi + Colon_3mgcoa in the mitochondrion. Colon_MCCCrm, encoded by MCCC1 and MCCC2.
- Colon_h2o + Colon_3mgcoa <=> Colon_hmgcoa in the mitochondrion. Colon_MGCHrm, encoded by AUH.
- Colon_hmgcoa => Colon_accoa + Colon_acac in the mitochondrion. Colon_HMGLm, encoded by HMGCL or HMGCLL1.
- Colon_h2o + Colon_mmcoa_S <=> Colon_h + Colon_coa + Colon_HC00900 in the mitochondrion. Colon_r0571, no gene assigned.
- Colon_h2o + Colon_nad + Colon_2mop <=> 2 Colon_h + Colon_nadh + Colon_HC00900 in the mitochondrion. Colon_r0643, encoded by ALDH3A2 or ALDH2 or ALDH1B1 or ALDH9A1 or ALDH7A1.
- Colon_nad + Colon_4hpro_LT <=> 2 Colon_h + Colon_nadh + Colon_1p3h5c in the mitochondrion. Colon_r0616, encoded by PYCR2 or PYCR1.
- 2 Colon_h2o + Colon_nadp + Colon_1p3h5c <=> Colon_h + Colon_nadph + Colon_e4hglu in the mitochondrion. Colon_r0686, encoded by ALDH4A1.
- Colon_e4hglu + Colon_oaa => Colon_asp_L + Colon_4h2oglt in the mitochondrion. Colon_EHGLAT2m, encoded by GOT2.
- Colon_nadp + Colon_ddcacoa <=> Colon_h + Colon_nadph + Colon_dd2coa in the mitochondrion. Colon_r0638, encoded by PECR or MECR.
- Colon_3hddcoa <=> Colon_h2o + Colon_dd2coa in the mitochondrion. Colon_r0660, encoded by HADHA and EHHADH and ECHS1.
- 4 Colon_h2o + 4 Colon_nad + 4 Colon_coa + 3 Colon_fad + Colon_hdd2coa => 4 Colon_h + 4 Colon_nadh + 4 Colon_accoa + 3 Colon_fadh2 + Colon_occoa in the mitochondrion. Colon_FAOXC161802m, encoded by ACADM or ACADS.
- Colon_nadp + Colon_dcacoa <=> Colon_h + Colon_nadph + Colon_dc2coa in the mitochondrion. Colon_r0735, encoded by PECR or MECR.
- Colon_3hdcoa <=> Colon_h2o + Colon_dc2coa in the mitochondrion. Colon_r0728, encoded by HADHA and EHHADH and ECHS1.
- Colon_dc2coa <=> Colon_dece3coa in the mitochondrion. Colon_RE3628M, encoded by ECI1 or ECI2 or EHHADH.
- Colon_h2o + Colon_nad + Colon_coa + Colon_dc2coa => Colon_h + Colon_nadh + Colon_accoa + Colon_occoa in the mitochondrion. Colon_FAOXC101C8m, encoded by ECHS1 and HADH and ACAA2.
- Colon_nad + Colon_xol7ah3 <=> Colon_h + Colon_nadh + Colon_xol7ah2al in the mitochondrion. Colon_RE1804M, encoded by CYP27A1.
- Colon_h2o + Colon_nadp + Colon_xol7ah2al <=> 2 Colon_h + Colon_nadph + Colon_dhcholestanate in the mitochondrion. Colon_RE1807M, encoded by CYP27A1.
- 2 Colon_nadp + Colon_xol7ah2 <=> 2 Colon_h + 2 Colon_nadph + Colon_xol7aone in the mitochondrion. Colon_RE1810M, no gene assigned.
- Colon_nad + Colon_xoltetrol <=> Colon_h + Colon_nadh + Colon_CE4872 in the mitochondrion. Colon_RE2625M, encoded by CYP27A1.
- Colon_h2o + Colon_nadp + Colon_CE4872 <=> 2 Colon_h + Colon_nadph + Colon_thcholstoic in the mitochondrion. Colon_RE2626M, encoded by CYP27A1.
- Colon_nad + Colon_xol27oh <=> Colon_h + Colon_nadh + Colon_xol7aone in the mitochondrion. Colon_RE2814M, no gene assigned.
- Colon_h + Colon_nadph + Colon_CE5118 <=> Colon_nadp + Colon_CE5119 in the mitochondrion. Colon_RE3001M, encoded by DECR1.
- Colon_CE5120 <=> Colon_CE5119 in the mitochondrion. Colon_RE3003M, encoded by ECI1 or ECI2 or EHHADH.
- Colon_nadp + Colon_xoltetrol => Colon_h + Colon_nadph + Colon_thcholst in the mitochondrion. Colon_P45027A12m, encoded by CYP27A1.
- Colon_nad + Colon_CE4790 <=> Colon_h + Colon_nadh + Colon_CE4792 in the mitochondrion. Colon_RE3005M, encoded by HSD17B4 or EHHADH or HADH or HSD17B10.
- 2 Colon_h + Colon_nadh + Colon_thcholstoic => Colon_h2o + Colon_nad + Colon_CE4872 in the mitochondrion. Colon_RE3346M, encoded by ALDH2 or ALDH1B1 or ALDH7A1.
- 4 Colon_h2o + 4 Colon_nad + 4 Colon_coa + 3 Colon_fad + Colon_hdcoa => 4 Colon_h + 4 Colon_nadh + 4 Colon_accoa + 3 Colon_fadh2 + Colon_occoa in the mitochondrion. Colon_FAOXC16180m, encoded by ACADS or ACADM.
- Colon_h + Colon_nadph + Colon_dec24dicoa => Colon_nadp + Colon_dece3coa in the mitochondrion. Colon_FAOXC102C101m, encoded by DECR1.
- Colon_nadp + Colon_glyc => Colon_h + Colon_nadph + Colon_glyald in the mitochondrion. Colon_r0246, encoded by AKR1B1 or AKR1A1.
- Colon_h2o + Colon_nad + Colon_glyald => 2 Colon_h + Colon_nadh + Colon_glyc_R in the mitochondrion. Colon_r0393, encoded by ALDH3A2 or ALDH2 or ALDH1B1 or ALDH9A1 or ALDH7A1.
- Colon_atp + Colon_glyc_R => Colon_h + Colon_adp + Colon_3pg in the mitochondrion. Colon_r0340, encoded by GLYCTK.
- Colon_h + Colon_nadph + Colon_dectricoa => Colon_nadp + Colon_3decdicoa in the mitochondrion. Colon_FAOXC103C102m, encoded by DECR1.
- Colon_3decdicoa => Colon_2decdicoa in the mitochondrion. Colon_FAOXC102m, encoded by ECI1.
- Colon_h2o + Colon_nad + Colon_coa + Colon_2decdicoa => Colon_h + Colon_nadh + Colon_accoa + Colon_octe5coa in the mitochondrion. Colon_FAOXC102C81m, encoded by ECHS1 and HADH and ACAA2.
- Colon_h + Colon_nadph + Colon_hexdectecoa => Colon_nadp + Colon_3hexdtricoa in the mitochondrion. Colon_FAOXC164GC163m, encoded by DECR1.
- Colon_3hexdtricoa => Colon_2hexdtricoa in the mitochondrion. Colon_FAOXC163Gm, encoded by ECI1.
- Colon_h2o + Colon_nad + Colon_coa + Colon_2hexdtricoa => Colon_h + Colon_nadh + Colon_accoa + Colon_tetdecdicoa in the mitochondrion. Colon_FAOXC163GC142m, encoded by HADHA and HADHB.
- Colon_h + Colon_nadph + Colon_hexdpencoa => Colon_nadp + Colon_3hexdtetcoa in the mitochondrion. Colon_FAOXC165C164m, encoded by DECR1.
- Colon_3hexdtetcoa => Colon_2hexdtetcoa in the mitochondrion. Colon_FAOXC164m, encoded by ECI1.
- Colon_h2o + Colon_nad + Colon_coa + Colon_2hexdtetcoa => Colon_h + Colon_nadh + Colon_accoa + Colon_5tedtricoa in the mitochondrion. Colon_FAOXC164C143m, encoded by HADHA and HADHB.
- Colon_h2o + Colon_nad + Colon_coa + Colon_fad + Colon_5tedtricoa => Colon_h + Colon_nadh + Colon_accoa + Colon_fadh2 + Colon_3dodtricoa in the mitochondrion. Colon_FAOXC143C123m, encoded by ACADVL and HADHA and HADHB.
- Colon_3dodtricoa => Colon_2dodtricoa in the mitochondrion. Colon_FAOXC123m, encoded by ECI1.
- Colon_h2o + Colon_nad + Colon_coa + Colon_2dodtricoa => Colon_h + Colon_nadh + Colon_accoa + Colon_dec47dicoa in the mitochondrion. Colon_FAOXC123C102m, encoded by ECHS1 and HADH and ACAA2.
- Colon_fad + Colon_dec47dicoa => Colon_fadh2 + Colon_dectricoa in the mitochondrion. Colon_FAOXC102C103m, encoded by ACADM.
- Colon_h + Colon_nadph + Colon_docohexcoa => Colon_nadp + Colon_3docopencoa in the mitochondrion. Colon_FAOXC226C225m, encoded by DECR1.
- Colon_3docopencoa => Colon_2docopencoa in the mitochondrion. Colon_FAOXC225m, encoded by ECI1.
- Colon_h2o + Colon_nad + Colon_coa + Colon_2docopencoa => Colon_h + Colon_nadh + Colon_accoa + Colon_eitetcoa in the mitochondrion. Colon_FAOXC225C204m, encoded by HADHA and HADHB.
- Colon_h2o + Colon_nad + Colon_coa + Colon_fad + Colon_eitetcoa => Colon_h + Colon_nadh + Colon_accoa + Colon_fadh2 + Colon_3octdectecoa in the mitochondrion. Colon_FAOXC204C184m, encoded by ACADVL and HADHA and HADHB.
- Colon_3octdectecoa => Colon_2octdectecoa in the mitochondrion. Colon_FAOXC184m, encoded by ECI1.
- Colon_h2o + Colon_nad + Colon_coa + Colon_2octdectecoa => Colon_h + Colon_nadh + Colon_accoa + Colon_4hexdtricoa in the mitochondrion. Colon_FAOXC184C163m, encoded by HADHA and HADHB.
- Colon_fad + Colon_4hexdtricoa => Colon_fadh2 + Colon_hexdectecoa in the mitochondrion. Colon_FAOXC163C164Gm, encoded by ACADVL.
- Colon_h + Colon_nadph + Colon_docohepcoa => Colon_nadp + Colon_docosahexcoa in the mitochondrion. Colon_FAOXC227C226m, encoded by DECR1.
- Colon_docosahexcoa => Colon_2docohexecoa in the mitochondrion. Colon_FAOXC226m, encoded by ECI1.
- Colon_h2o + Colon_nad + Colon_coa + Colon_2docohexecoa => Colon_h + Colon_nadh + Colon_accoa + Colon_5eipencoa in the mitochondrion. Colon_FAOXC226C205m, encoded by ACADVL and HADHA and HADHB.
- Colon_h2o + Colon_nad + Colon_coa + Colon_fad + Colon_5eipencoa => Colon_h + Colon_nadh + Colon_accoa + Colon_fadh2 + Colon_3octpencoa in the mitochondrion. Colon_FAOXC205C185m, encoded by ACADVL and HADHA and HADHB.
- Colon_3octpencoa => Colon_2octpencoa in the mitochondrion. Colon_FAOXC185m, encoded by ECI1.
- Colon_h2o + Colon_nad + Colon_coa + Colon_2octpencoa => Colon_h + Colon_nadh + Colon_accoa + Colon_4hexdtetcoa in the mitochondrion. Colon_FAOXC185C164m, encoded by ACADVL and HADHA and HADHB.
- Colon_fad + Colon_4hexdtetcoa => Colon_fadh2 + Colon_hexdpencoa in the mitochondrion. Colon_FAOXC164C165m, encoded by ACADVL.
- Colon_h + Colon_nadph + Colon_ctdecdcoa => Colon_nadp + Colon_dece3coa in the mitochondrion. Colon_FAOXTC102C101m, encoded by DECR1.
- Colon_nadp + Colon_icit => Colon_h + Colon_nadph + Colon_HC01434 in the mitochondrion. Colon_r0423, encoded by IDH1 or IDH2.
- Colon_nad + Colon_HC01459 <=> Colon_h + Colon_nadh + Colon_cholcoaone in the mitochondrion. Colon_HMR_1651, encoded by HSD17B10 or HADHA or HADH.
- Colon_coa + Colon_cholcoaone => Colon_ppcoa + Colon_cholcoa in the mitochondrion. Colon_HMR_1653, encoded by ACAA1 or SCP2 or MYO5B.
- Colon_coa + Colon_pcrn <=> Colon_ppcoa + Colon_crn in the mitochondrion. Colon_CSNAT2m, encoded by CRAT.
- Colon_coa + Colon_c226crn <=> Colon_crn + Colon_c226coa in the mitochondrion. Colon_C226CPT2, encoded by CPT2.
- 10 Colon_h2o + 10 Colon_nad + 10 Colon_coa + 4 Colon_fad + Colon_c226coa => 10 Colon_h + 10 Colon_nadh + 11 Colon_accoa + 4 Colon_fadh2 in the mitochondrion. Colon_FAOXC226, encoded by ACADS or ACADM.
- 2 Colon_h + Colon_crn + Colon_M00129 <=> Colon_coa + Colon_ttdcrn in the mitochondrion. Colon_HMR_2613, encoded by CRAT or CPT2.
- Colon_coa + Colon_dcsptn1crn <=> Colon_crn + Colon_dcsptn1coa in the mitochondrion. Colon_DCSPTN1CPT2, encoded by CPT2.
- Colon_coa + Colon_dlnlcgcrn <=> Colon_crn + Colon_dlnlcgcoa in the mitochondrion. Colon_DLNLCGCPT2, encoded by CPT2.
- Colon_coa + Colon_eicostetcrn <=> Colon_crn + Colon_eicostetcoa in the mitochondrion. Colon_EICOSTETCPT2, encoded by CPT2.
- Colon_coa + Colon_elaidcrn <=> Colon_crn + Colon_od2coa in the mitochondrion. Colon_ELAIDCPT2, encoded by CPT2.
- Colon_coa + Colon_lneldccrn <=> Colon_crn + Colon_lneldccoa in the mitochondrion. Colon_LNELDCCPT2, encoded by CPT2.
- Colon_coa + Colon_lnlccrn <=> Colon_crn + Colon_lnlccoa in the mitochondrion. Colon_LNLCCPT2, encoded by CPT2.
- Colon_coa + Colon_lnlncacrn <=> Colon_crn + Colon_lnlncacoa in the mitochondrion. Colon_LNLNCACPT2, encoded by CPT2.
- Colon_coa + Colon_lnlncgcrn <=> Colon_crn + Colon_lnlncgcoa in the mitochondrion. Colon_LNLNCGCPT2, encoded by CPT2.
- Colon_coa + Colon_strdnccrn <=> Colon_crn + Colon_strdnccoa in the mitochondrion. Colon_STRDNCCPT2, encoded by CPT2.
- Colon_coa + Colon_tetpent3crn <=> Colon_crn + Colon_tetpent3coa in the mitochondrion. Colon_TETPENT3CPT2, encoded by CPT2.
- Colon_coa + Colon_tetpent6crn <=> Colon_crn + Colon_tetpent6coa in the mitochondrion. Colon_TETPENT6CPT2, encoded by CPT2.
- Colon_coa + Colon_tettet6crn <=> Colon_crn + Colon_tettet6coa in the mitochondrion. Colon_TETTET6CPT2, encoded by CPT2.
- Colon_coa + Colon_tmndnccrn <=> Colon_crn + Colon_tmndnccoa in the mitochondrion. Colon_TMNDNCCPT2, encoded by CPT2.
- Colon_coa + Colon_ttdcrn <=> Colon_crn + Colon_tdcoa in the mitochondrion. Colon_TTDCPT2, encoded by CPT2.
- Colon_coa + Colon_c8crn <=> Colon_crn + Colon_occoa in the mitochondrion. Colon_r0636, encoded by CROT.
- Colon_coa + Colon_c4crn <=> Colon_btcoa + Colon_crn in the mitochondrion. Colon_C4CRNCPT2, encoded by CPT2.
- Colon_btcoa + Colon_q10 => Colon_b2coa + Colon_q10h2 in the mitochondrion. Colon_r1446, encoded by ACOX3 or ACOX1.
- Colon_h2o + Colon_nad + Colon_coa + Colon_fad + Colon_btcoa => Colon_h + Colon_nadh + 2 Colon_accoa + Colon_fadh2 in the mitochondrion. Colon_FAOXC4C2m, encoded by ACADS and ECHS1 and HADH and ACAA2.
- Colon_h + Colon_nadph + Colon_CE4795 => Colon_nadp + Colon_CE5116 in the mitochondrion. Colon_HMR_3446, encoded by DECR1 or DECR2.
- Colon_CE5116 => Colon_CE5114 in the mitochondrion. Colon_HMR_3447, encoded by ECH1 or ECI1 or ECI2.
- Colon_h2o + Colon_CE5114 => Colon_CE4791 in the mitochondrion. Colon_HMR_3449, encoded by HADHA or ECHS1.
- Colon_nad + Colon_CE4791 => Colon_h + Colon_nadh + Colon_CE4793 in the mitochondrion. Colon_HMR_3450, encoded by HSD17B10 or HADHA or HADH.
- Colon_coa + Colon_CE4793 => Colon_accoa + Colon_lnlncgcoa in the mitochondrion. Colon_HMR_3451, encoded by HADHA or HADHB or ACAA2.
- 5 Colon_h2o + 2 Colon_o2 + 5 Colon_nad + 5 Colon_coa + Colon_lnlncgcoa => 5 Colon_h + 5 Colon_nadh + 5 Colon_accoa + 2 Colon_h2o2 + Colon_occoa in the mitochondrion. Colon_FAOXC183806m, encoded by ACADM or ACADS.
- Colon_o2 + Colon_h + Colon_4hpro_LT => 2 Colon_h2o + Colon_1p3h5c in the mitochondrion. Colon_HMR_4783, no gene assigned.
- 2 Colon_h2o + Colon_nad + Colon_1p3h5c => Colon_h + Colon_nadh + Colon_e4hglu in the mitochondrion. Colon_PHCDm, encoded by ALDH4A1 or ALDH4A1.
- 2 Colon_h + Colon_nadph + Colon_malcoa <=> Colon_h2o + Colon_nadp + Colon_M03168 in the mitochondrion. Colon_HMR_9803, no gene assigned.
- Colon_nadp + Colon_3hpcoa <=> Colon_h + Colon_nadph + Colon_M03168 in the mitochondrion. Colon_HMR_9804, encoded by HSD17B14 or HSD3B7 or DHRS2 or HTATIP2 or HSD17B8 or RDH10 or MDH1B or RDH12 or CBR4 or CTBP1 or RDH13 or BDH2 or HSD11B1L or SDR9C7 or SDR16C5 or HSD11B2 or SDR42E2 or SDR42E1 or WWOX or AKR1C1 or AKR1C8 or ADH5 or AKR1B10 or HSD17B11 or AKR1C4 or HSD17B8 or HSD17B8 or AKR1B15 or HSD17B8 or HSD17B8 or HSD17B8 or RDH14.
- Colon_h + Colon_atp + Colon_btn => Colon_ppi + Colon_btamp in the mitochondrion. Colon_BACCLm, encoded by HLCS.
- Colon_apoC_Lys + Colon_btamp => Colon_h + Colon_amp + Colon_apoC_Lys_btn in the mitochondrion. Colon_BTNPLm, encoded by HLCS.
- Colon_h2o + Colon_apoC_Lys_btn => Colon_apoC + Colon_biocyt in the mitochondrion. Colon_APOC_LYS_BTNPm, no gene assigned.
- Colon_lys_L + Colon_apoC => Colon_h2o + Colon_h + Colon_apoC_Lys in the mitochondrion. Colon_APOCFm, no gene assigned.
- Colon_h2o + Colon_nad + Colon_coa + Colon_fad + Colon_stcoa => Colon_h + Colon_nadh + Colon_accoa + Colon_fadh2 + Colon_pmtcoa in the mitochondrion. Colon_FAOXC180, encoded by ACADM or ACADM or ACADS or ACADS.
- Colon_h + Colon_mmcoa_S => Colon_co2 + Colon_ppcoa in the mitochondrion. Colon_MMCDm, encoded by MLYCD.
- Colon_nadp + Colon_pmtcoa <=> Colon_h + Colon_nadph + Colon_hdd2coa in the mitochondrion. Colon_r0309, encoded by PECR or MECR.
- Colon_h2o + Colon_hdd2coa => Colon_HC01397 in the mitochondrion. Colon_r0716, encoded by HADHA and EHHADH and ECHS1.
- Colon_nad + Colon_HC01397 => Colon_h + Colon_nadh + Colon_3ohdcoa in the mitochondrion. Colon_r0714, encoded by HADHA and EHHADH and HADH.
- Colon_coa + Colon_3ohdcoa => Colon_accoa + Colon_tdcoa in the mitochondrion. Colon_r0653, encoded by (ACAA2 and HADHB) or (HADHB and ACAA1).
- Colon_q10 + Colon_tdcoa => Colon_q10h2 + Colon_HC01412 in the mitochondrion. Colon_r1449, encoded by ACOX3 or ACOX1.
- Colon_h2o + Colon_HC01412 => Colon_3htdcoa in the mitochondrion. Colon_r0720, encoded by HADHA and EHHADH and ECHS1.
- Colon_nad + Colon_3htdcoa => Colon_h + Colon_nadh + Colon_3otdcoa in the mitochondrion. Colon_r0718, encoded by HADHA and EHHADH and HADH.
- Colon_coa + Colon_3otdcoa => Colon_accoa + Colon_ddcacoa in the mitochondrion. Colon_r0639, encoded by (ACAA2 and HADHB) or (HADHB and ACAA1).
- Colon_q10 + Colon_ddcacoa => Colon_q10h2 + Colon_dd2coa in the mitochondrion. Colon_r1447, encoded by ACOX3 or ACOX1.
- Colon_h2o + Colon_nad + Colon_coa + Colon_fad + Colon_ddcacoa => Colon_h + Colon_nadh + Colon_accoa + Colon_fadh2 + Colon_dcacoa in the mitochondrion. Colon_FAOXC12C10m, encoded by ACADM and ECHS1 and HADH and ACAA2.
- Colon_q10 + Colon_dcacoa => Colon_q10h2 + Colon_dc2coa in the mitochondrion. Colon_r1451, encoded by ACOX3 or ACOX1.
- Colon_h2o + Colon_fad + Colon_dcacoa => Colon_fadh2 + Colon_3hdcoa in the mitochondrion. Colon_FAOXC10C10OHm, encoded by ACADM and ECHS1.
- Colon_h2o + Colon_nad + Colon_coa + Colon_fad + Colon_dcacoa => Colon_h + Colon_nadh + Colon_accoa + Colon_fadh2 + Colon_occoa in the mitochondrion. Colon_FAOXC10C8m, encoded by ACADM and ECHS1 and HADH and ACAA2.
- Colon_nad + Colon_mlthf <=> Colon_nadh + Colon_methf in the mitochondrion. Colon_MTHFD2m, encoded by MTHFD2.
- Colon_h2o + Colon_methf => Colon_h + Colon_5fthf in the mitochondrion. Colon_r0522, encoded by AMT.
- Colon_atp + Colon_5fthf => Colon_adp + Colon_pi + Colon_methf in the mitochondrion. Colon_r0523, encoded by MTHFS.
- 3 Colon_h2o + 3 Colon_nad + 3 Colon_coa + 3 Colon_fad + Colon_occoa => 3 Colon_h + 3 Colon_nadh + 4 Colon_accoa + 3 Colon_fadh2 in the mitochondrion. Colon_FAOXC80, encoded by ACADS or ACADM.
- Colon_q10 + Colon_occoa => Colon_q10h2 + Colon_HC01415 in the mitochondrion. Colon_r1448, encoded by ACOX3 or ACOX1.
- Colon_h2o + Colon_HC01415 => Colon_HC01405 in the mitochondrion. Colon_r0731, encoded by HADHA and EHHADH and ECHS1.
- Colon_nad + Colon_HC01405 => Colon_h + Colon_nadh + Colon_HC01406 in the mitochondrion. Colon_r0730, encoded by HADHA and EHHADH and HADH.
- Colon_coa + Colon_HC01406 => Colon_accoa + Colon_hxcoa in the mitochondrion. Colon_r0732, encoded by (ACAA2 and HADHB) or (HADHB and ACAA1).
- Colon_q10 + Colon_hxcoa => Colon_q10h2 + Colon_hx2coa in the mitochondrion. Colon_r1450, encoded by ACOX3 or ACOX1.
- Colon_h2o + Colon_hx2coa => Colon_HC01407 in the mitochondrion. Colon_r0734, encoded by HADHA and EHHADH and ECHS1.
- Colon_nad + Colon_HC01407 => Colon_h + Colon_nadh + Colon_HC01408 in the mitochondrion. Colon_r0733, encoded by HADHA and EHHADH and HADH.
- Colon_coa + Colon_HC01408 => Colon_accoa + Colon_btcoa in the mitochondrion. Colon_r0287, encoded by (ACAA2 and HADHB) or (HADHB and ACAA1).
- Colon_h2o + Colon_nad + Colon_coa + Colon_hx2coa => Colon_h + Colon_nadh + Colon_accoa + Colon_btcoa in the mitochondrion. Colon_FAOXC61C4m, encoded by ECHS1 and HADH and ACAA2.
- Colon_h2o + Colon_nad + Colon_coa + Colon_fad + Colon_hxcoa => Colon_h + Colon_nadh + Colon_accoa + Colon_fadh2 + Colon_btcoa in the mitochondrion. Colon_FAOXC6C4m, encoded by ACADM and ECHS1 and HADH and ACAA2.
- Colon_h2o + Colon_nad + Colon_coa + Colon_fad + Colon_occoa => Colon_h + Colon_nadh + Colon_accoa + Colon_fadh2 + Colon_hxcoa in the mitochondrion. Colon_FAOXC8C6m, encoded by ACADM and ECHS1 and HADH and ACAA2.
- Colon_fad + Colon_occoa => Colon_fadh2 + Colon_HC01415 in the mitochondrion. Colon_HMR_3149, encoded by ACADM or ACAD9.
- Colon_h2o + Colon_fad + Colon_ddcacoa => Colon_fadh2 + Colon_3hddcoa in the mitochondrion. Colon_FAOXC12C12OHm, encoded by ACADM and ECHS1.
- Colon_coa + Colon_M01729 <=> Colon_crn + Colon_ddcacoa in the mitochondrion. Colon_HMR_2604, encoded by CRAT or CPT2.
- Colon_coa + Colon_ocdececrn <=> Colon_crn + Colon_octd11ecoa in the mitochondrion. Colon_OCD11CRNCPT2, encoded by CPT2.
- Colon_coa + Colon_M02973 <=> Colon_crn + Colon_tdcoa in the mitochondrion. Colon_HMR_2610, encoded by CRAT or CPT2.
- Colon_crn + Colon_M00127 <=> Colon_coa + Colon_elaidcrn in the mitochondrion. Colon_HMR_2668, encoded by CRAT or CPT2.
- Colon_coa + Colon_atp + Colon_but => Colon_amp + Colon_ppi + Colon_btcoa in the mitochondrion. Colon_FACOAL40im, encoded by ACSM1.
- Colon_h2o + Colon_ppi => Colon_h + 2 Colon_pi in the mitochondrion. Colon_PPAm, encoded by PPA2 or PPA2 or PPA2 or PPA2.
- 5 Colon_h2o + 5 Colon_nad + 5 Colon_coa + 4 Colon_fad + Colon_od2coa => 5 Colon_h + 5 Colon_nadh + 5 Colon_accoa + 4 Colon_fadh2 + Colon_occoa in the mitochondrion. Colon_FAOXC1811601m, encoded by ACADS or ACADM.
- 5 Colon_h2o + 5 Colon_nad + 5 Colon_coa + 4 Colon_fad + Colon_octd11ecoa => 5 Colon_h + 5 Colon_nadh + 5 Colon_accoa + 4 Colon_fadh2 + Colon_occoa in the mitochondrion. Colon_FAOXC1811602m, encoded by ACADS or ACADM.
- 5 Colon_h2o + 5 Colon_nad + 5 Colon_coa + 4 Colon_fad + Colon_odecoa => 5 Colon_h + 5 Colon_nadh + 5 Colon_accoa + 4 Colon_fadh2 + Colon_occoa in the mitochondrion. Colon_FAOXC1811603m, encoded by ACADM or ACADS.
- 5 Colon_h2o + 5 Colon_nad + 5 Colon_coa + 3 Colon_fad + Colon_lnlccoa => 5 Colon_h + 5 Colon_nadh + 5 Colon_accoa + 3 Colon_fadh2 + Colon_occoa in the mitochondrion. Colon_FAOXC182806m, encoded by ACADM or ACADS.
- 5 Colon_h2o + 5 Colon_nad + 5 Colon_coa + 3 Colon_fad + Colon_lneldccoa => 5 Colon_h + 5 Colon_nadh + 5 Colon_accoa + 3 Colon_fadh2 + Colon_occoa in the mitochondrion. Colon_FAOXC18280m, encoded by ACADM or ACADS.
- 5 Colon_h2o + 5 Colon_nad + 5 Colon_coa + 2 Colon_fad + Colon_lnlncacoa => 5 Colon_h + 5 Colon_nadh + 5 Colon_accoa + 2 Colon_fadh2 + Colon_occoa in the mitochondrion. Colon_FAOXC183803m, encoded by ACADM or ACADS.
- 5 Colon_h2o + 5 Colon_nad + 5 Colon_coa + Colon_fad + Colon_strdnccoa => 5 Colon_h + 5 Colon_nadh + 5 Colon_accoa + Colon_fadh2 + Colon_occoa in the mitochondrion. Colon_FAOXC18480m, encoded by ACADM or ACADS.
- Colon_h2o + Colon_nad + Colon_coa + Colon_fad + Colon_dlnlcgcoa => Colon_h + Colon_nadh + Colon_accoa + Colon_fadh2 + Colon_lnlncgcoa in the mitochondrion. Colon_FAOXC2031836m, encoded by ACADS or ACADM.
- Colon_h2o + Colon_nad + Colon_coa + Colon_fad + Colon_lnlncgcoa => Colon_h + Colon_nadh + Colon_accoa + Colon_fadh2 + Colon_4hexdtricoa in the mitochondrion. Colon_FAOXC183C163Gm, encoded by ACADVL and HADHA and HADHB.
- Colon_h2o + Colon_nad + Colon_coa + Colon_fad + Colon_eicostetcoa => Colon_h + Colon_nadh + Colon_accoa + Colon_fadh2 + Colon_strdnccoa in the mitochondrion. Colon_FAOXC204184m, encoded by ACADS or ACADM.
- Colon_h2o + Colon_nad + Colon_coa + Colon_fad + Colon_strdnccoa => Colon_h + Colon_nadh + Colon_accoa + Colon_fadh2 + Colon_4hexdtetcoa in the mitochondrion. Colon_FAOXC184C164m, encoded by ACADVL and HADHA and HADHB.
- Colon_h2o + Colon_nad + Colon_coa + Colon_tmndnccoa => Colon_h + Colon_nadh + Colon_accoa + Colon_strdnccoa in the mitochondrion. Colon_FAOXC2051843m, encoded by ACADM or ACADS.
- 2 Colon_h2o + 2 Colon_nad + 2 Colon_coa + Colon_dcsptn1coa => 2 Colon_h + 2 Colon_nadh + 2 Colon_accoa + Colon_lnlncgcoa in the mitochondrion. Colon_FAOXC2251836m, encoded by ACADM or ACADS.
- Colon_h2o + Colon_o2 + Colon_nad + Colon_coa + Colon_dcsptn1coa => Colon_h + Colon_nadh + Colon_accoa + Colon_h2o2 + Colon_tmndnccoa in the mitochondrion. Colon_FAOXC2252053m, encoded by ACADS or ACADM.
- 9 Colon_h2o + 9 Colon_nad + 9 Colon_coa + 4 Colon_fad + Colon_tmndnccoa => 9 Colon_h + 9 Colon_nadh + 10 Colon_accoa + 4 Colon_fadh2 in the mitochondrion. Colon_HMR_3428, encoded by ACAA1 or HSD17B10 or ACADVL or HADHA or ACADL or ACADM or ECHS1 or HADHB or HADH or ACAA2 or ACAD9.
- Colon_h2o + Colon_nad + Colon_coa + Colon_c226coa => Colon_h + Colon_nadh + Colon_accoa + Colon_tmndnccoa in the mitochondrion. Colon_FAOXC226205m, encoded by ACADS or ACADM.
- Colon_coa + Colon_atp + Colon_itacon => Colon_adp + Colon_pi + Colon_itaccoa in the mitochondrion. Colon_ITCOALm, encoded by SUCLG1 and SUCLA2.
- Colon_coa + Colon_atp + Colon_mescon => Colon_adp + Colon_pi + Colon_mescoa in the mitochondrion. Colon_MECOALm, encoded by SUCLG1 and SUCLA2.
- Colon_nad + Colon_coa + Colon_msa => Colon_nadh + Colon_co2 + Colon_accoa in the mitochondrion. Colon_MMSAD3m, encoded by ALDH6A1.
- Colon_nad + Colon_coa + Colon_2mop => Colon_h + Colon_nadh + Colon_mmcoa_R in the mitochondrion. Colon_MMTSADm, no gene assigned.
- Colon_mmcoa_R <=> Colon_mmcoa_S in the mitochondrion. Colon_MMEm, encoded by MCEE.
- Colon_mmcoa_R <=> Colon_succoa in the mitochondrion. Colon_MMMm, encoded by MMUT.
- Colon_nad + Colon_coa + Colon_4mop => Colon_nadh + Colon_co2 + Colon_ivcoa in the mitochondrion. Colon_OIVD1m, encoded by (DBT) and (BCKDHB and BCKDHA) and (DLD) or (DBT) and (DLD) and (BCKDHB and BCKDHA).
- Colon_ivcoa + Colon_q10 => Colon_3mb2coa + Colon_q10h2 in the mitochondrion. Colon_r0655, encoded by ACADM or IVD.
- Colon_nad + Colon_coa + Colon_3mop => Colon_nadh + Colon_co2 + Colon_2mbcoa in the mitochondrion. Colon_OIVD3m, encoded by (DBT) and (BCKDHB and BCKDHA) and (DLD) or (DBT) and (DLD) and (BCKDHB and BCKDHA).
- Colon_2mbcoa + Colon_q10 => Colon_2mb2coa + Colon_q10h2 in the mitochondrion. Colon_r0603, encoded by (ACADM and ACADSB) or (ACADSB and ACADS).
- Colon_nad + Colon_coa + Colon_pyr => Colon_nadh + Colon_co2 + Colon_accoa in the mitochondrion. Colon_PDHm, encoded by (DLD and PDHX) and (PDHA2 and PDHB) and (DLAT) or (DLD and PDHX) and (PDHA1 and PDHB) and (DLAT).
- Colon_coa + Colon_HC10858 => Colon_accoa + Colon_hdcoa in the mitochondrion. Colon_r1481, encoded by (ACAA2 and HADHB) or (HADHB and ACAA1).
- Colon_h2o + Colon_nad + Colon_coa + Colon_fad + Colon_hdcoa => Colon_h + Colon_nadh + Colon_accoa + Colon_fadh2 + Colon_tetd7ecoa in the mitochondrion. Colon_FAOXC161C141m, encoded by ACADVL and HADHA and HADHB.
- Colon_h2o + Colon_nad + Colon_coa + Colon_fad + Colon_tetd7ecoa => Colon_h + Colon_nadh + Colon_accoa + Colon_fadh2 + Colon_dd5ecoa in the mitochondrion. Colon_FAOXC141C121m, encoded by ACADVL and HADHA and HADHB.
- Colon_h2o + Colon_nad + Colon_coa + Colon_fad + Colon_dd5ecoa => Colon_h + Colon_nadh + Colon_accoa + Colon_fadh2 + Colon_dece3coa in the mitochondrion. Colon_FAOXC121C101m, encoded by ACADM and ECHS1 and HADH and ACAA2.
- Colon_h2o + Colon_nad + Colon_coa + Colon_2ddecdicoa => Colon_h + Colon_nadh + Colon_accoa + Colon_dece4coa in the mitochondrion. Colon_FAOXC122C101m, encoded by ECHS1 and HADH and ACAA2.
- Colon_o2 + Colon_dece4coa => Colon_h2o2 + Colon_dec24dicoa in the mitochondrion. Colon_RE3626M, encoded by ACOX1.
- Colon_fad + Colon_dece4coa => Colon_fadh2 + Colon_dec24dicoa in the mitochondrion. Colon_FAOXC101C102m, encoded by ACOX1 or ACADM.
- Colon_h2o + Colon_nad + Colon_coa + Colon_fad + Colon_tetdecdicoa => Colon_h + Colon_nadh + Colon_accoa + Colon_fadh2 + Colon_3ddecdicoa in the mitochondrion. Colon_FAOXC142C122m, encoded by ACADVL and HADHA and HADHB.
- Colon_3ddecdicoa => Colon_2ddecdicoa in the mitochondrion. Colon_FAOXC122m, encoded by ECI1.
- Colon_h2o + Colon_nad + Colon_coa + Colon_fad + Colon_tdcoa => Colon_h + Colon_nadh + Colon_accoa + Colon_fadh2 + Colon_ddcacoa in the mitochondrion. Colon_FAOXC14C12m, encoded by ACADVL and HADHA and HADHB.
- Colon_h2o + Colon_nad + Colon_coa + Colon_fad + Colon_hexddcoa => Colon_h + Colon_nadh + Colon_accoa + Colon_fadh2 + Colon_tetdecdicoa in the mitochondrion. Colon_FAOXC162C142m, encoded by ACADVL and HADHA and HADHB.
- Colon_h2o + Colon_nad + Colon_coa + Colon_fad + Colon_hexdtrcoa => Colon_h + Colon_nadh + Colon_accoa + Colon_fadh2 + Colon_5tedtricoa in the mitochondrion. Colon_FAOXC163C143m, encoded by ACADVL and HADHA and HADHB.
- Colon_h2o + Colon_nad + Colon_coa + Colon_fad + Colon_pmtcoa => Colon_h + Colon_nadh + Colon_accoa + Colon_fadh2 + Colon_tdcoa in the mitochondrion. Colon_FAOXC16C14m, encoded by ACADVL and HADHA and HADHB.
- Colon_h2o + Colon_fad + Colon_tdcoa => Colon_fadh2 + Colon_3htdcoa in the mitochondrion. Colon_FAOXC14C14OHm, encoded by ACADVL and HADHA.
- Colon_h2o + Colon_nad + Colon_coa + Colon_fad + Colon_octd11ecoa => Colon_h + Colon_nadh + Colon_accoa + Colon_fadh2 + Colon_hdcoa in the mitochondrion. Colon_FAOXC181C161m, encoded by ACADVL and HADHA and HADHB.
- Colon_h2o + Colon_nad + Colon_coa + Colon_fad + Colon_lnlccoa => Colon_h + Colon_nadh + Colon_accoa + Colon_fadh2 + Colon_hexddcoa in the mitochondrion. Colon_FAOXC182C162m, encoded by ACADVL and HADHA and HADHB.
- Colon_h2o + Colon_nad + Colon_coa + Colon_fad + Colon_lnlncacoa => Colon_h + Colon_nadh + Colon_accoa + Colon_fadh2 + Colon_hexdtrcoa in the mitochondrion. Colon_FAOXC183C163m, encoded by ACADVL and HADHA and HADHB.
- Colon_h2o + Colon_nad + Colon_coa + Colon_fad + Colon_octe5coa => Colon_h + Colon_nadh + Colon_accoa + Colon_fadh2 + Colon_hexe3coa in the mitochondrion. Colon_FAOXC81C61m, encoded by ACADM and ECHS1 and HADH and ACAA2.
- Colon_hexe3coa => Colon_hx2coa in the mitochondrion. Colon_FAOXC61m, encoded by ECI1.
- Colon_h2o + Colon_nad + Colon_coa + Colon_tddedi2coa => Colon_h + Colon_nadh + Colon_accoa + Colon_tdec4ecoa in the mitochondrion. Colon_FAOXTC122TC101m, encoded by ECHS1 and HADH and ACAA2.
- Colon_fad + Colon_tdec4ecoa => Colon_fadh2 + Colon_ctdecdcoa in the mitochondrion. Colon_FAOXTC101TC102m, encoded by ACADM.
- Colon_h2o + Colon_nad + Colon_coa + Colon_fad + Colon_ttetddcoa => Colon_h + Colon_nadh + Colon_accoa + Colon_fadh2 + Colon_tddedicoa in the mitochondrion. Colon_FAOXTC142TC122m, encoded by ACADVL and HADHA and HADHB.
- Colon_tddedicoa => Colon_tddedi2coa in the mitochondrion. Colon_FAOXTC122m, encoded by ECI1.
- Colon_h2o + Colon_nad + Colon_coa + Colon_fad + Colon_thexddcoa => Colon_h + Colon_nadh + Colon_accoa + Colon_fadh2 + Colon_ttetddcoa in the mitochondrion. Colon_FAOXTC162TC142m, encoded by ACADVL and HADHA and HADHB.
- Colon_h2o + Colon_nad + Colon_coa + Colon_fad + Colon_lneldccoa => Colon_h + Colon_nadh + Colon_accoa + Colon_fadh2 + Colon_thexddcoa in the mitochondrion. Colon_FAOXTC182TC162m, encoded by ACADVL and HADHA and HADHB.
- Colon_coa + Colon_M02637 <=> Colon_crn + Colon_lnlncacoa in the mitochondrion. Colon_HMR_2713, encoded by CRAT or CPT2.
- Colon_coa + Colon_dmhptcrn <=> Colon_crn + Colon_dmhptcoa in the mitochondrion. Colon_DMHPTCRNCPT2, no gene assigned.
- Colon_coa + Colon_dmnoncrn <=> Colon_crn + Colon_dmnoncoa in the mitochondrion. Colon_DMNONCRNCPT2, no gene assigned.
- Colon_coa + Colon_hpdcacrn <=> Colon_crn + Colon_hpdcacoa in the mitochondrion. Colon_HPDCACRNCPT2, encoded by CPT2.
- Colon_coa + Colon_ptdcacrn <=> Colon_crn + Colon_ptdcacoa in the mitochondrion. Colon_PTDCACRNCPT2, encoded by CPT2.
- Colon_coa + Colon_Rtotal3crn <=> Colon_crn + Colon_Rtotal3coa in the mitochondrion. Colon_RTOTAL3CRNCPT2, encoded by CPT2.
- Colon_Rtotal3coa => Colon_pmtcoa in the mitochondrion. Colon_ARTPLM3m, no gene assigned.
- Colon_pmtcoa + Colon_q10 => Colon_hdd2coa + Colon_q10h2 in the mitochondrion. Colon_r0310, encoded by ACADVL or ACOX3 or ACADL or ACADM or ACOX1.
- Colon_fad + Colon_pmtcoa => Colon_fadh2 + Colon_hdd2coa in the mitochondrion. Colon_HMR_3121, encoded by ACADVL or ACADL or ACADM or ACAD9.
- Colon_coa + Colon_M01724 <=> Colon_crn + Colon_docoscoa in the mitochondrion. Colon_HMR_2704, encoded by CRAT or CPT2.
- Colon_fad + Colon_docoscoa => Colon_fadh2 + Colon_CE2242 in the mitochondrion. Colon_HMR_3107, encoded by ACADVL or ACADL or ACADM or ACAD9.
- Colon_h2o + Colon_CE2242 => Colon_CE2246 in the mitochondrion. Colon_HMR_3108, encoded by HADHA or ECHS1.
- Colon_nad + Colon_CE2246 => Colon_h + Colon_nadh + Colon_CE2250 in the mitochondrion. Colon_HMR_3109, encoded by HSD17B10 or HADHA or HADH.
- Colon_coa + Colon_CE2250 => Colon_accoa + Colon_arachcoa in the mitochondrion. Colon_HMR_3110, encoded by HADHA or HADHB or ACAA2.
- 6 Colon_h2o + 6 Colon_nad + 6 Colon_coa + 6 Colon_fad + Colon_ptdcacoa => 6 Colon_h + 6 Colon_nadh + 6 Colon_accoa + Colon_ppcoa + 6 Colon_fadh2 in the mitochondrion. Colon_FAOXC150m, encoded by ACADS or ACADM.
- Colon_h2o + Colon_nad + Colon_coa + Colon_fad + Colon_ptdcacoa => Colon_h + Colon_nadh + Colon_accoa + Colon_fadh2 + Colon_tridcoa in the mitochondrion. Colon_FAOXC15C13m, encoded by ACADVL and HADHA and HADHB.
- Colon_h2o + Colon_nad + Colon_coa + Colon_fad + Colon_tridcoa => Colon_h + Colon_nadh + Colon_accoa + Colon_fadh2 + Colon_undcoa in the mitochondrion. Colon_FAOXC13C11m, encoded by ACADVL and HADHA and HADHB.
- Colon_h2o + Colon_nad + Colon_coa + Colon_fad + Colon_undcoa => Colon_h + Colon_nadh + Colon_accoa + Colon_fadh2 + Colon_noncoa in the mitochondrion. Colon_FAOXC11C9m, encoded by ACADM and ECHS1 and HADH and ACAA2.
- Colon_h2o + Colon_nad + Colon_coa + Colon_fad + Colon_noncoa => Colon_h + Colon_nadh + Colon_accoa + Colon_fadh2 + Colon_hepcoa in the mitochondrion. Colon_FAOXC9C7m, encoded by ACADM and ECHS1 and HADH and ACAA2.
- Colon_h2o + Colon_nad + Colon_coa + Colon_fad + Colon_hepcoa => Colon_h + Colon_nadh + Colon_accoa + Colon_fadh2 + Colon_pentcoa in the mitochondrion. Colon_FAOXC7C5m, encoded by ACADM and ECHS1 and HADH and ACAA2.
- Colon_h2o + Colon_nad + Colon_coa + Colon_fad + Colon_pentcoa => Colon_h + Colon_nadh + Colon_accoa + Colon_ppcoa + Colon_fadh2 in the mitochondrion. Colon_FAOXC5C3x, encoded by ACADS and ECHS1 and HADH and ACAA2.
- Colon_h2o + Colon_nad + Colon_coa + Colon_fad + Colon_hpdcacoa => Colon_h + Colon_nadh + Colon_accoa + Colon_fadh2 + Colon_ptdcacoa in the mitochondrion. Colon_FAOXC17C15m, encoded by ACADVL and HADHA and HADHB.
- Colon_h2o + Colon_nad + Colon_coa + Colon_dmnoncoa => Colon_h + Colon_nadh + Colon_accoa + Colon_dmhptcoa in the mitochondrion. Colon_FAOXC11, encoded by ACADM.
- 8 Colon_h2o + 8 Colon_nad + 8 Colon_coa + 5 Colon_fad + Colon_lnlncacoa => 8 Colon_h + 8 Colon_nadh + 9 Colon_accoa + 5 Colon_fadh2 in the mitochondrion. Colon_HMR_3426, encoded by ACAA1 or HSD17B10 or ACADVL or HADHA or ACADL or ACADM or ECHS1 or HADHB or HADH or ACAA2 or ACAD9.
- Colon_coa + Colon_3ohodcoa => Colon_accoa + Colon_pmtcoa in the mitochondrion. Colon_HMR_3118, encoded by HADHA or HADHB or ACAA2.
- 6 Colon_h2o + 6 Colon_nad + 6 Colon_coa + 5 Colon_fad + Colon_M00129 => 6 Colon_h + 6 Colon_nadh + 7 Colon_accoa + 5 Colon_fadh2 in the mitochondrion. Colon_HMR_3398, encoded by ACAA1 or HSD17B10 or ACADVL or HADHA or ACADL or ACADM or ECHS1 or HADHB or HADH or ACAA2 or ACAD9.
- 8 Colon_h2o + 8 Colon_nad + 8 Colon_coa + 7 Colon_fad + Colon_M00127 => 8 Colon_h + 8 Colon_nadh + 9 Colon_accoa + 7 Colon_fadh2 in the mitochondrion. Colon_HMR_3407, encoded by ACAA1 or HSD17B10 or ACADVL or HADHA or ACADL or ACADM or ECHS1 or HADHB or HADH or ACAA2 or ACAD9.
- Colon_o2 + Colon_nadph + Colon_thcholst => Colon_h2o + Colon_nadp + Colon_thcholstoic in the mitochondrion. Colon_P45027A13m, encoded by CYP27A1.
- Colon_h2o + Colon_fum <=> Colon_mal_L in the mitochondrion. Colon_FUMm, encoded by FH.
- Colon_nad + Colon_mal_L => Colon_nadh + Colon_co2 + Colon_pyr in the mitochondrion. Colon_ME1m, encoded by ME2.
- Colon_pyr + Colon_atp + Colon_hco3 => Colon_h + Colon_adp + Colon_pi + Colon_oaa in the mitochondrion. Colon_PCm, encoded by PC or PC.
- Colon_gtp + Colon_oaa => Colon_co2 + Colon_gdp + Colon_pep in the mitochondrion. Colon_PEPCKm, encoded by PCK2 or PCK1.
- Colon_h2o + Colon_gln_L => Colon_glu_L + Colon_nh4 in the mitochondrion. Colon_GLUNm, encoded by GLS or GLS2 or GLS2.
- Colon_h2o + Colon_lgt_S => Colon_h + Colon_lac_D + Colon_gthrd in the mitochondrion. Colon_GLYOXm, encoded by HAGH.
- Colon_h2o + Colon_nad + Colon_lald_L => 2 Colon_h + Colon_nadh + Colon_lac_L in the mitochondrion. Colon_LCADim, encoded by ALDH6A1 or ALDH5A1 or ALDH4A1 or ALDH18A1 or ALDH2 or ALDH5A1 or ALDH1B1 or ALDH4A1.
- Colon_h2o + Colon_pchol_hs => Colon_h + Colon_pa_hs + Colon_chol in the mitochondrion. Colon_PCHOLPm_hs, encoded by PLD1.
- Colon_fad + Colon_chol => Colon_fadh2 + Colon_betald in the mitochondrion. Colon_CHOLD2m, encoded by CHDH.
- Colon_cit <=> Colon_h2o + Colon_HC00342 in the mitochondrion. Colon_r0317, encoded by ACO2 or ACO1.
- Colon_h2o + Colon_3hpcoa => Colon_h + Colon_coa + Colon_3hpp in the mitochondrion. Colon_r0596, encoded by HIBCH.
- Colon_coa + Colon_atp + Colon_hdcea => Colon_amp + Colon_ppi + Colon_hdcoa in the mitochondrion. Colon_RE2912M, encoded by ACSL4 or ACSL3 or ACSL1 or ACSL5 or ACSL6.
- Colon_h2o + Colon_HC10856 => Colon_HC10857 in the mitochondrion. Colon_r1474, encoded by HADHA and EHHADH and ECHS1.
- Colon_nad + Colon_HC10857 => Colon_h + Colon_nadh + Colon_HC10858 in the mitochondrion. Colon_r1477, encoded by (HSD17B10 and EHHADH and HSD17B4) or (HADH and EHHADH and HSD17B4).
- Colon_h2o + Colon_CE5120 <=> Colon_CE4790 in the mitochondrion. Colon_RE3004M, encoded by ECHS1 or HADHA or EHHADH or HADHB.
- Colon_h2o + Colon_pgp_hs => Colon_pi + Colon_pglyc_hs in the mitochondrion. Colon_PGPP_hsc, no gene assigned.
- Colon_h2o + Colon_od2coa => Colon_CE2248 in the mitochondrion. Colon_HMR_3116, encoded by HADHA or ECHS1.
- Colon_nad + Colon_CE2248 => Colon_h + Colon_nadh + Colon_3ohodcoa in the mitochondrion. Colon_HMR_3117, encoded by HSD17B10 or HADHA or HADH.
- Colon_h2o + Colon_cholcoads => Colon_HC01459 in the mitochondrion. Colon_HMR_1644, encoded by HSD17B4.
- Colon_h2o + Colon_biocyt => Colon_lys_L + Colon_btn in the mitochondrion. Colon_BTNDm, encoded by BTD.
- Colon_nadp + Colon_4hpro_LT => 2 Colon_h + Colon_nadph + Colon_1p3h5c in the mitochondrion. Colon_r0618, encoded by PYCR2 or PYCR1.
- Colon_o2 + Colon_nadph + Colon_xol7ah2al => Colon_h2o + Colon_nadp + Colon_dhcholestanate in the mitochondrion. Colon_P45027A16m, encoded by CYP27A1.
- Colon_nadp + Colon_xol7ah3 => Colon_h + Colon_nadph + Colon_xol7ah2al in the mitochondrion. Colon_HMR_1685, encoded by CYP27A1.
- Colon_fad + Colon_dcsptn1coa => Colon_fadh2 + Colon_docohexcoa in the mitochondrion. Colon_FAOXC225C226m, encoded by ACADVL.
- Colon_fad + Colon_c226coa => Colon_fadh2 + Colon_docohepcoa in the mitochondrion. Colon_FAOXC226C227m, encoded by ACADVL.
- Colon_fad + Colon_pro_L => Colon_h + Colon_fadh2 + Colon_1pyr5c in the mitochondrion. Colon_PROD2m, encoded by PRODH.